NT5040 (franciscozorrilla/melanie_screen_GEMs): Energy Metabolism
Organism: an organism or community that the file does not name
6 reactions and 6 genes.
The model file names no subsystems; reactions are grouped by the subsystem or pathway that their identifiers have in BiGG, VMH, KEGG or MetaCyc, so a group may be only a fragment of its pathway.

1. Quinon:iron(III) oxidoreductase (FERIRDe)
   2 Fe3+ [extracellular space] + Ubiquinol [cytosol] -> 2 Fe2+ [extracellular space] + 2 H+ [extracellular space] + Ubiquinone [cytosol]

2. NADH dehydrogenase (NADHDH)
   3 H+ [cytosol] + NADH [cytosol] + Ubiquinone [cytosol] -> NAD+ [cytosol] + 2 H+ [extracellular space] + Ubiquinol [cytosol]
   Genes: NZ_DS499547_1_21 or NZ_DS499547_1_24 or NZ_DS499547_1_25

3. Ferredoxin NADH linked hydrogenase (HYDFDN)
   3 H+ + NADH + Ferredoxin (reduced form 4:2) -> 2 H2 + NAD+ + Ferredoxin (oxidized form 4:2)  (cytosol)
   Genes: (NZ_DS499510_1_44 and NZ_DS499547_1_21) or (NZ_DS499547_1_21 and NZ_DS499547_1_24 and NZ_DS499547_1_25)

4. Ferredoxin NADPH linked hydrogenase (HYDFDN2r)
   2 H2 + NADP+ + Ferredoxin (oxidized form 4:2) <-> 3 H+ + NADPH + Ferredoxin (reduced form 4:2)  (cytosol)
   Genes: NZ_DS499547_1_21 and NZ_DS499547_1_24 and NZ_DS499547_1_25

5. Rubredoxin oxidoreductase (RDXR)
   NADH + 2 Rubredoxin oxidized -> H+ + NAD+ + 2 Rubredoxin reduced  (cytosol)
   Genes: NZ_DS499513_1_61

6. Rubredoxin oxygen reductase (ROO)
   4 H+ + O2 + 4 Rubredoxin reduced -> 2 H2O + 4 Rubredoxin oxidized  (cytosol)
   Genes: NZ_DS499510_1_39 or (NZ_DS499510_1_39 and NZ_DS499513_1_61)